A KEGG organism pathway
Organism: Clostridium botulinum A ATCC 19397 (Prokaryotes > Bacteria > Clostridia > Clostridium)
Projected from a reference pathway through KEGG orthologs, so not all of it need apply to this organism.

Genes
secD (CLB_3092): protein-export membrane protein SecD [K03072]
secF (CLB_3091): protein-export membrane protein SecF [K03074]
secE (CLB_3551): preprotein translocase, SecE subunit [K03073]
secG (CLB_0272): preprotein translocase, SecG subunit [K03075]
secY (CLB_3517): preprotein translocase, SecY subunit [K03076]
yajC (CLB_3096): preprotein translocase, YajC subunit [K03210]
oxaA (CLB_3738): putative sporulation protein/membrane protein insertase, OxaA family [K03217]
secA (CLB_0213): preprotein translocase, SecA subunit [K03070; EC 7.4.2.8]
ftsY (CLB_2315): signal recognition particle-docking protein FtsY [K03110]
ffh (CLB_2313): signal recognition particle protein [K03106; EC 3.6.5.4]

Name of this pathway: Bacterial secretion system - Clostridium botulinum A ATCC 19397
KEGG pathway cba03070
Class: Environmental Information Processing > Membrane transport

Gram-negative bacteria secrete a wide range of proteins whose functions include biogenesis of organelles, such as pilli and flagella, nutrient acquisition, virulence, and efflux of drugs and other toxins. Six distinct secretion systems have been shown to mediate protein export through the inner and outer membranes of Gram-negative bacteria. These pathways are highly conserved throughout the Gram-negative bacterial species. In Gram-positive bacteria, secreted proteins are commonly translocated across the single membrane by the Sec pathway or the two-arginine (Tat) pathway.
